SRR9220570.asm1 (Gibbons-Lab/2021_microbiome_course_data): Metabolite Repair
Organism: an organism or community that the file does not name
8 reactions and 2 genes.
The model file names no subsystems; reactions are grouped by the subsystem or pathway that their identifiers have in BiGG, VMH, KEGG or MetaCyc, so a group may be only a fragment of its pathway.

1. NADH hydratase
   H2O + NADH → (R)-NADHX  (cytosol)
   Genes: k141_9_108 (can also be spontaneous)

2. NADHX epimerase
   Adenosine 5'-(3-{5-[(2S)-5-carbamoyl-2-hydroxy-3,4-dihydropyridin-1-yl]-5-deoxy-?-D-ribofuranosyl} dihydrogen diphosphate) ⇌ (R)-NADHX  (cytosol)
   Genes: k141_29_348

3. NADH hydratase
   H2O + NADH → Adenosine 5'-(3-{5-[(2S)-5-carbamoyl-2-hydroxy-3,4-dihydropyridin-1-yl]-5-deoxy-?-D-ribofuranosyl} dihydrogen diphosphate)  (cytosol)
   Genes: k141_9_108 (can also be spontaneous)

4. NADHX dehydratase
   ADP + Adenosine 5'-(3-{5-[(2S)-5-carbamoyl-2-hydroxy-3,4-dihydropyridin-1-yl]-5-deoxy-?-D-ribofuranosyl} dihydrogen diphosphate) → AMP + H+ + NADH + Phosphate  (cytosol)
   Genes: k141_29_348

5. NADPH hydratase
   H2O + NADPH → (R)-NADPHX  (cytosol)
   Genes: k141_9_108 (can also be spontaneous)

6. NADPHX epimerase
   (R)-NADPHX ⇌ (S)-NADPHX  (cytosol)
   Genes: k141_29_348

7. NADPHX dehydratase
   ADP + (S)-NADPHX → AMP + H+ + NADPH + Phosphate  (cytosol)
   Genes: k141_29_348

8. NADPH hydratase
   H2O + NADPH → (S)-NADPHX  (cytosol)
   Genes: k141_9_108 (can also be spontaneous)